Cardiolipin Biosynthesis CL(i-12:0/i-20:0/a-13:0/i-12:0)[rac] (PW614649)

Organism: Bos taurus
Category: Metabolic
Propagated by homology from PW500446

Summary:
Cardiolipin (CL) is an important component of the inner mitochondrial membrane where it constitutes about 20% of the total lipid composition. It is essential for the optimal function of numerous enzymes that are involved in mitochondrial energy metabolism (Wikipedia). Cardiolipin biosynthesis occurs mainly in the mitochondria, but there also exists an alternative synthesis route for CDP-diacylglycerol that takes place in the endoplasmic reticulum. This second route may supplement this pathway. All membrane-localized enzymes are coloured dark green in the image. First, dihydroxyacetone phosphate (or glycerone phosphate) from glycolysis is used by the cytosolic enzyme glycerol-3-phosphate dehydrogenase [NAD(+)] to synthesize sn-glycerol 3-phosphate. Second, the mitochondrial outer membrane enzyme glycerol-3-phosphate acyltransferase esterifies an acyl-group to the sn-1 position of sn-glycerol 3-phosphate to form 1-acyl-sn-glycerol 3-phosphate (lysophosphatidic acid or LPA). Third, the enzyme 1-acyl-sn-glycerol-3-phosphate acyltransferase converts LPA into phosphatidic acid (PA or 1,2-diacyl-sn-glycerol 3-phosphate) by esterifying an acyl-group to the sn-2 position of the glycerol backbone. PA is then transferred to the inner mitochondrial membrane to continue cardiolipin synthesis. Fourth, magnesium-dependent phosphatidate cytidylyltransferase catalyzes the conversion of PA into CDP-diacylglycerol. Fifth, CDP-diacylglycerol--glycerol-3-phosphate 3-phosphatidyltransferase synthesizes phosphatidylglycerophosphate (PGP). Sixth, phosphatidylglycerophosphatase and protein-tyrosine phosphatase dephosphorylates PGP to form phosphatidylglycerol (PG). Last, cardiolipin synthase catalyzes the synthesis of cardiolipin by transferring a phosphatidyl group from a second CDP-diacylglycerol to PG. It requires a divalent metal cation cofactor.

Reactions among these elements:
1. Dihydroxyacetone phosphate + NADH => Glycerol 3-phosphate + NAD; catalyst: Glycerol-3-phosphate dehydrogenase [NAD(+)], cytoplasmic (GPD1)
2. Isododecanoyl-CoA + Glycerol 3-phosphate => Coenzyme A + LysoPA(i-12:0/0:0); catalyst: Glycerol-3-phosphate acyltransferase
3. LysoPA(i-12:0/0:0) + Isoeicosanoyl-CoA => PA(i-12:0/i-20:0) + Coenzyme A; catalyst: 1-Acyl-sn-glycerol-3-phosphate acyltransferase epsilon
4. Cytidine triphosphate + PA(i-12:0/i-20:0) => Pyrophosphate + CDP-DG(i-12:0/i-20:0); catalyst: Phosphatidate cytidylyltransferase 2
5. CDP-DG(i-12:0/i-20:0) + Glycerol 3-phosphate => PGP(i-12:0/i-20:0) + Cytidine monophosphate; catalyst: CDP-diacylglycerol--glycerol-3-phosphate 3-phosphatidyltransferase, mitochondrial

Proteins:
Glycerol-3-phosphate dehydrogenase [NAD(+)], cytoplasmic (GPD1, Q5EA88); Glycerol-3-phosphate dehydrogenase [NAD(+)], cytoplasmic (GPD1, Q2HJE6); Phosphatidate cytidylyltransferase 2 (CDS2, A0JNC1); CDP-diacylglycerol--glycerol-3-phosphate 3-phosphatidyltransferase, mitochondrial (PGS1, Q2KJ28); Glycerol-3-phosphate acyltransferase; 1-Acyl-sn-glycerol-3-phosphate acyltransferase epsilon; Phosphatidylglycerophosphatase and protein-tyrosine phosphatase 1; Cardiolipin synthase

Genes in the diagram:
GPAM, AGPAT4, PTPMT1, CRLS1

Metabolites:
CDP-DG(a-13:0/i-12:0); CDP-DG(i-12:0/i-20:0); Coenzyme A; Cytidine monophosphate; Cytidine triphosphate; Dihydroxyacetone phosphate; Glycerol 3-phosphate; Hydrogen Ion; Isododecanoyl-CoA; Isoeicosanoyl-CoA; LysoPA(i-12:0/0:0); NAD; NADH; PA(i-12:0/i-20:0); PG(16:0/16:0); PGP(i-12:0/i-20:0); Phosphate; Pyrophosphate; Water